# Cardiolipin Biosynthesis CL(14:1(9Z)/18:0/18:3(9Z,12Z,15Z)/22:0) (SMP0097421, PW098444)

Organism: Drosophila melanogaster
Category: Metabolic

## Summary
Cardiolipin (CL) is an important component of the inner mitochondrial membrane where it constitutes about 20% of the total lipid composition. It is essential for the optimal function of numerous enzymes that are involved in mitochondrial energy metabolism (Wikipedia). Cardiolipin biosynthesis occurs mainly in the mitochondria, but there also exists an alternative synthesis route for CDP-diacylglycerol that takes place in the endoplasmic reticulum. This second route may supplement this pathway. All membrane-localized enzymes are coloured dark green in the image. First, dihydroxyacetone phosphate (or glycerone phosphate) from glycolysis is used by the cytosolic enzyme glycerol-3-phosphate dehydrogenase [NAD(+)] to synthesize sn-glycerol 3-phosphate. Second, the mitochondrial outer membrane enzyme glycerol-3-phosphate acyltransferase esterifies an acyl-group to the sn-1 position of sn-glycerol 3-phosphate to form 1-acyl-sn-glycerol 3-phosphate (lysophosphatidic acid or LPA). Third, the enzyme 1-acyl-sn-glycerol-3-phosphate acyltransferase converts LPA into phosphatidic acid (PA or 1,2-diacyl-sn-glycerol 3-phosphate) by esterifying an acyl-group to the sn-2 position of the glycerol backbone. PA is then transferred to the inner mitochondrial membrane to continue cardiolipin synthesis. Fourth, magnesium-dependent phosphatidate cytidylyltransferase catalyzes the conversion of PA into CDP-diacylglycerol. Fifth, CDP-diacylglycerol--glycerol-3-phosphate 3-phosphatidyltransferase synthesizes phosphatidylglycerophosphate (PGP). Sixth, phosphatidylglycerophosphatase and protein-tyrosine phosphatase dephosphorylates PGP to form phosphatidylglycerol (PG). Last, cardiolipin synthase catalyzes the synthesis of cardiolipin by transferring a phosphatidyl group from a second CDP-diacylglycerol to PG. It requires a divalent metal cation cofactor.

## Proteins
Phosphatidate cytidylyltransferase (CdsA-RA, B6IDT4); BcDNA.GH07066 (mino, Q9Y137); 1-acyl-sn-glycerol-3-phosphate acyltransferase (Agpat1, Q9VYJ4); Glycerol-3-phosphate dehydrogenase [NAD(+)], cytoplasmic (Gpdh, Q9VML0); CDP-diacylglycerol--glycerol-3-phosphate 3-phosphatidyltransferase (PL D, Q9VE36); Phosphatidylglycerophosphatase and protein-tyrosine phosphatase 1 (PTPMT1, Q9VCI6); Probable cardiolipin synthase (CMP-forming) (CLS, Q9VBN4)

## Metabolites
CDP-DG(14:1(9Z)/18:0); CDP-DG(18:3(9Z,12Z,15Z)/22:0); CL(14:1(9Z)/18:0/18:3(9Z,12Z,15Z)/22:0); Coenzyme A; Cytidine monophosphate; Cytidine triphosphate; Dihydroxyacetone phosphate; Glycerol 3-phosphate; Hydrogen Ion; LPA(14:1(9Z)/0:0); Myristoleoyl-CoA; NAD; NADH; PA(14:1(9Z)/18:0); PG(14:1(9Z)/18:0); PGP(14:1(9Z)/18:0); Phosphate; Pyrophosphate; Stearoyl-CoA; Water

## Reactions and transport
1. NADH + Dihydroxyacetone phosphate + Hydrogen Ion => NAD + Glycerol 3-phosphate; catalysed by Glycerol-3-phosphate dehydrogenase [NAD(+)], cytoplasmic (Gpdh)
2. Myristoleoyl-CoA + Glycerol 3-phosphate => Coenzyme A + LPA(14:1(9Z)/0:0); catalysed by BcDNA.GH07066 (mino)
3. Stearoyl-CoA + LPA(14:1(9Z)/0:0) => Coenzyme A + PA(14:1(9Z)/18:0); catalysed by 1-acyl-sn-glycerol-3-phosphate acyltransferase (Agpat1)
4. Transport: PA(14:1(9Z)/18:0) [Mitochondrial Outer Membrane] => PA(14:1(9Z)/18:0) [Mitochondrial Inner Membrane]
5. Cytidine triphosphate + PA(14:1(9Z)/18:0) => CDP-DG(14:1(9Z)/18:0) + Pyrophosphate; catalysed by Phosphatidate cytidylyltransferase (CdsA-RA); EC 2.7.7.41
6. CDP-DG(14:1(9Z)/18:0) + Glycerol 3-phosphate => Cytidine monophosphate + PGP(14:1(9Z)/18:0); catalysed by CDP-diacylglycerol--glycerol-3-phosphate 3-phosphatidyltransferase (PL D); EC 2.7.8.5
7. PGP(14:1(9Z)/18:0) + Water => PG(14:1(9Z)/18:0) + Phosphate; catalysed by Phosphatidylglycerophosphatase and protein-tyrosine phosphatase 1 (PTPMT1)
8. CDP-DG(18:3(9Z,12Z,15Z)/22:0) + PG(14:1(9Z)/18:0) => Cytidine monophosphate + CL(14:1(9Z)/18:0/18:3(9Z,12Z,15Z)/22:0); catalysed by Probable cardiolipin synthase (CMP-forming) (CLS)

## Linked pathways
Glycolysis via Dihydroxyacetone phosphate